model (O2U/Lepto-Gluc-Metab): genome-scale metabolic model of an organism or community that the file does not name
File model.sbml in the GitHub repository O2U/Lepto-Gluc-Metab.

The model has 284 reactions, 291 metabolites and 226 genes. Metabolites by compartment: cytosol 257, extracellular 34.
The model file names no subsystems; reactions are grouped by the subsystem or pathway that their identifiers have in BiGG, VMH, KEGG or MetaCyc, so a group may be only a fragment of its pathway.

Subsystems (reactions, genes):
- Exchange and demand reactions: 38, 0
- Reactions with no subsystem: 33, 22
- Transport: 32, 0
- Fatty acid biosynthesis: 27, 17
- Fatty acid elongation: 24, 14
- Pyrimidine metabolism: 17, 23
- Purine metabolism: 14, 16
- Glycolysis / Gluconeogenesis: 12, 24
- Phenylalanine, tyrosine and tryptophan biosynthesis: 7, 10
- Pentose phosphate pathway: 7, 8
- Nicotinate and nicotinamide metabolism: 6, 8
- Alanine, aspartate and glutamate metabolism: 6, 13
- Pantothenate and CoA biosynthesis: 5, 6
- Glycine, serine and threonine metabolism: 5, 5
- Fatty Acid Degradation: 4, 22
- Valine, leucine and isoleucine degradation: 4, 16
- Nitrogen metabolism: 4, 6
- Citrate cycle (TCA cycle): 4, 10
- Arginine and proline metabolism: 4, 5
- Cysteine and methionine metabolism: 3, 6
- Galactose metabolism: 3, 1
- superpathway of phospholipid biosynthesis I (bacteria): 3, 0
- Glycerophospholipid metabolism: 2, 5
- Synthesis and degradation of ketone bodies: 2, 2
- Riboflavin metabolism: 2, 2
- Methane metabolism: 2, 2
- Folate biosynthesis: 2, 1
- cyanate degradation: 1, 3
- Selenocompound metabolism: 1, 5
- pyruvate fermentation to acetate and lactate I: 1, 7
- Glyoxylate and dicarboxylate metabolism: 1, 6
- superpathway of cytosolic glycolysis (plants), pyruvate dehydrogenase and TCA cycle: 1, 6
- Pentose and glucuronate interconversions: 1, 1
- Streptomycin biosynthesis: 1, 1
- iron reduction and absorption: 1, 0
- L-proline biosynthesis II (from arginine): 1, 0
- L-leucine degradation I: 1, 0
- Sulfur metabolism: 1, 0
- C4 photosynthetic carbon assimilation cycle, NAD-ME type: 1, 0

Biomass reaction Biomass Reaction: 0.4 Protein biosynthesis + 0.15 RNA transcription + 0.05 DNA replication + 0.05 Lipid + 0.2 Cofactor Pool + 20 H2O + 20 ATP => Biomass + 20 ADP + 20 Phosphate